Fatty Acid Degradation in Halomonas elongata
Subsystem of Halomonas_elongata_Model (EnuhBlaise/Halomonas-elongata-Genome-Scale-Model), a genome-scale metabolic model of Halomonas elongata. It holds 3 reactions and 4 genes.
The model file names no subsystems; reactions are grouped by the subsystem or pathway that their identifiers have in BiGG, VMH, KEGG or MetaCyc, so a group may be only a fragment of its pathway.

- Crotonoyl-CoA + H+ + NADH => Butanoyl-CoA + NAD+ in the cytosol. Acyl-CoA dehydrogenase (butanoyl-CoA) (EC 1.3.99.2), encoded by fig_6666666_879901_peg_403.
- H+ + Trans-Hex-2-enoyl-CoA + NADH => Hexanoyl-CoA (n-C6:0CoA) + NAD+ in the cytosol. Acyl-CoA dehydrogenase (hexanoyl-CoA) (EC 1.3.1.44), encoded by fig_6666666_879901_peg_3738 or fig_6666666_879901_peg_403.
- ATP + CoA + Tetradecanoate (n-C14:0) => AMP + Diphosphate + Tetradecanoyl-CoA (n-C14:0CoA) in the cytosol. Fatty acid  CoA ligase  tetradecanoate, encoded by fig_6666666_879901_peg_1281 or fig_6666666_879901_peg_405.

Genes: fig_6666666_879901_peg_403, fig_6666666_879901_peg_3738, fig_6666666_879901_peg_1281, fig_6666666_879901_peg_405